One subsystem of . (ModelSEED/MicrobiomeNotebooks), a genome-scale metabolic model of Bacteroides fragilis: 19 reactions and 34 genes.
The model file names no subsystems; reactions are grouped by the subsystem or pathway that their identifiers have in BiGG, VMH, KEGG or MetaCyc, so a group may be only a fragment of its pathway.

reaction | equation | compartment | EC | gene rule | PMID
Carbon-dioxide:ammonia ligase (ADP-forming,carbamate-phosphorylating) | H2O + 2 ATP + CO2 + NH3 -> 2 ADP + Phosphate + 3 H+ + Carbamoylphosphate | cytosol | 6.3.4.16, 6.3.4.16- | DNPFAC_18035 | -
L-Alanine:NAD+ oxidoreductase (deaminating) | H2O + NAD + L-Alanine <-> NADH + NH3 + Pyruvate + H+ | cytosol | 1.4.1.1 | DNPFAC_11410 | -
L-Alanine:2-oxoglutarate aminotransferase | 2-Oxoglutarate + L-Alanine <-> Pyruvate + L-Glutamate | cytosol | 2.6.1.2 | DNPFAC_11945 | -
L-Glutamate:NAD+ oxidoreductase (deaminating) | H2O + NAD + L-Glutamate <-> NADH + NH3 + 2-Oxoglutarate + H+ | cytosol | 1.4.1.2, 1.4.1.3, 1.4.1.4 | DNPFAC_22735 or DNPFAC_22845 | -
L-Glutamate:NADP+ oxidoreductase (deaminating) | H2O + NADP + L-Glutamate <-> NADPH + NH3 + 2-Oxoglutarate + H+ | cytosol | 1.4.1.3, 1.4.1.4 | DNPFAC_22735 or DNPFAC_22845 or DNPFAC_18250 or DNPFAC_01680 or DNPFAC_04750 or DNPFAC_05605 or DNPFAC_05895 or DNPFAC_18070 or DNPFAC_18245 | -
L-Aspartate:2-oxoglutarate aminotransferase | 2-Oxoglutarate + L-Aspartate <-> L-Glutamate + Oxaloacetate | cytosol | 2.6.1.1 | DNPFAC_00495 or DNPFAC_02875 or DNPFAC_06985 or DNPFAC_11945 or DNPFAC_00495 | -
L-Glutamate:ammonia ligase (ADP-forming) | ATP + NH3 + L-Glutamate -> ADP + Phosphate + L-Glutamine + H+ | cytosol | 6.3.1.2 | DNPFAC_09195 or DNPFAC_16610 or DNPFAC_09195 or DNPFAC_18295 or DNPFAC_16610 or DNPFAC_18295 | -
L-aspartate:L-glutamine amido-ligase (AMP-forming) | H2O + ATP + L-Aspartate + L-Glutamine -> PPi + AMP + L-Glutamate + 2 H+ + L-Asparagine | cytosol | 6.3.5.4 | DNPFAC_18255 | -
L-glutamate 1-carboxy-lyase (4-aminobutanoate-forming) | L-Glutamate + H+ -> CO2 + GABA | cytosol | 4.1.1.15 | DNPFAC_05920 | -
L-Glutamate:NADP+ oxidoreductase (transaminating) | NADP + 2 L-Glutamate <-> NADPH + 2-Oxoglutarate + L-Glutamine + H+ | cytosol | 1.4.1.13 | DNPFAC_18250 and (DNPFAC_01680 or DNPFAC_04750 or DNPFAC_05605 or DNPFAC_05895 or DNPFAC_18070 or DNPFAC_18245) | -
L-Glutamine amidohydrolase | H2O + L-Glutamine -> NH3 + L-Glutamate | cytosol | 3.5.1.2, 3.5.1.38, 6.3.5.4 | DNPFAC_20095 and DNPFAC_18230 and (DNPFAC_01265 or DNPFAC_18225) and (DNPFAC_05435 or DNPFAC_05925) | -
(S)-1-pyrroline-5-carboxylate:NADP+ oxidoreductase | 2 H2O + NADP + 1-Pyrroline-5-carboxylate <-> NADPH + L-Glutamate + H+ | cytosol | 1.5.1.12 | DNPFAC_23620 | -
L-glutamine:D-fructose-6-phosphate isomerase (deaminating) | L-Glutamine + D-fructose-6-phosphate -> L-Glutamate + D-Glucosamine phosphate | cytosol | 2.6.1.16 | - | -
L-Asparagine amidohydrolase | H2O + L-Asparagine -> NH3 + L-Aspartate | cytosol | 3.5.1.1, 3.5.1.38 | DNPFAC_02280 or DNPFAC_18370 | -
L-Aspartic acid:oxygen oxidoreductase (deaminating) | H2O + O2 + L-Aspartate -> NH3 + H2O2 + Oxaloacetate | cytosol | 1.4.3.16, 1.4.3.2 | DNPFAC_03945 | -
L-Aspartate:ammonia ligase (AMP-forming) | ATP + NH3 + L-Aspartate -> PPi + AMP + 2 H+ + L-Asparagine | cytosol | 6.3.1.1, 6.3.5.4 | DNPFAC_23730 | -
L-Citrulline:L-aspartate ligase (AMP-forming) | ATP + L-Aspartate + Citrulline -> PPi + AMP + 2 H+ + L-Argininosuccinate | cytosol | 6.3.4.5 | DNPFAC_06355 | -
2-(Nomega-L-arginino)succinate arginine-lyase (fumarate-forming) | L-Argininosuccinate <-> L-Arginine + Fumarate | cytosol | 4.3.2.1 | DNPFAC_06240 | -
L-Aspartate ammonia-lyase | L-Aspartate <-> NH3 + Fumarate | cytosol | 3.5.1.38, 4.3.1.1 | DNPFAC_02270 | -

Subsystem: Alanine, aspartate and glutamate metabolism